480.269 (emmamglass/ProbioticsAndWomensHealth): Biosynthesis of unsaturated fatty acids
Organism: Moraxella catarrhalis
3 reactions and 5 genes.
The model file names no subsystems; reactions are grouped by the subsystem or pathway that their identifiers have in BiGG, VMH, KEGG or MetaCyc, so a group may be only a fragment of its pathway.
Gene identifiers with a prefix, such as mct:MCR_1553, appear to be sequence matches in KEGG and can belong to other species.

reaction | equation | compartment | EC | gene rule | PMID
rxn07573_c: rxn07573 | 3-Oxostearoyl-CoA + NADPH + H+ ⇌ 3-Hydroxystearoyl-CoA + NADP | cytosol | 1.1.1.- | mct:MCR_1553 or kol:Kole_0050 or dmi:Desmer_1773 or mcs:DR90_1447 | -
rxn07725_c: rxn07725 | (6Z,9Z,12Z,15Z,18Z,21Z)-3-Hydroxytetracosahexa-6,9,12,15,18,21- enoyl-CoA ⇌ (2E,6Z,9Z,12Z,15Z,18Z,21Z)-Tetracosahepta-2,6,9,12,15,18,21-enoyl- CoA + H2O | cytosol | 4.2.1.- | mcat:MC25239_00129 | -
rxn07741_c: rxn07741 | (6Z,9Z,12Z,15Z,18Z)-3-Hydroxytetracosapenta-6,9,12,15,18-enoyl-CoA ⇌ (2E,6Z,9Z,12Z,15Z,18Z)-Tetracosahexa-2,6,9,12,15,18-enoyl-CoA + H2O | cytosol | 4.2.1.- | mcat:MC25239_00129 | -